One subsystem of Lactobacillus farciminis KCTC 3681 = DSM 20184 (Tjmoutinho/Lactobacillus), a genome-scale metabolic model of Companilactobacillus farciminis KCTC 3681 = DSM 20184: 7 reactions and 10 genes.
The model file names no subsystems; reactions are grouped by the subsystem or pathway that their identifiers have in BiGG, VMH, KEGG or MetaCyc, so a group may be only a fragment of its pathway.

- ATP + L-Fucose <=> ADP + H+ + L-Fucose 1-phosphate in the cytosol. ATP:6-deoxy-L-galactose 1-phosphotransferase (EC 2.7.1.52), encoded by 936140_._5_._peg_._163.
- ATP + D-Fructose <=> ADP + H+ + D-fructose-1-phosphate in the cytosol. ATP:D-fructose 1-phosphotransferase (EC 2.7.1.3), encoded by 936140_._5_._peg_._723.
- ATP + D-fructose-1-phosphate <=> ADP + H+ + D-fructose-1,6-bisphosphate in the cytosol. ATP:D-fructose-1-phosphate 6-phosphotransferase (EC 2.7.1.56), encoded by ((936140_._5_._peg_._177 or 936140_._5_._peg_._653) and 936140_._5_._peg_._163) or 936140_._5_._peg_._359.
- D-fructose-1-phosphate <=> Glycerone-phosphate + D-Glyceraldehyde in the cytosol. D-Fructose 1-phosphate D-glyceraldehyde-3-phosphate-lyase (EC 4.1.2.13), encoded by 936140_._5_._peg_._338 or 936140_._5_._peg_._820.
- L-Rhamnulose 1-phosphate <=> Glycerone-phosphate + L-Lactaldehyde in the cytosol. L-Rhamnulose-1-phosphate lactaldehyde-lyase (EC 4.1.2.19), encoded by 936140_._5_._peg_._397.
- ATP + D-Glyceraldehyde <=> ADP + H+ + Glyceraldehyde3-phosphate in the cytosol. ATP:D-glyceraldehyde 3-phosphotransferase (EC 2.7.1.28), encoded by 936140_._5_._peg_._187.
- D-mannose-6-phosphate <=> D-Mannose1-phosphate in the cytosol. D-Mannose 6-phosphate 1,6-phosphomutase (EC 5.4.2.8), encoded by 936140_._5_._peg_._2362.

Genes: 936140_._5_._peg_._187, 936140_._5_._peg_._177, 936140_._5_._peg_._653, 936140_._5_._peg_._163, 936140_._5_._peg_._359, 936140_._5_._peg_._723, 936140_._5_._peg_._338, 936140_._5_._peg_._820, 936140_._5_._peg_._397, 936140_._5_._peg_._2362

Subsystem: Fructose and mannose metabolism